R_intestinalis_L182 (cumbof/muODE): glyoxylate assimilation
Organism: an organism or community that the file does not name
4 reactions and 3 genes.

1. 3-Hydroxypropionyl-CoA hydro-lyase, EC 4.2.1.116
   3-Hydroxypropanoyl-CoA <-> H2O + Acrylyl-CoA  (cytosol)
   Genes: LR027880_1_3159
   KEGG R03045; MetaNetX MNXR100691

2. Acetyl-CoA carbon-dioxide ligase, EC 2.1.3.15
   Acetyl-CoA + carboxybiotin -> Malonyl-CoA + BIOT  (cytosol)
   Genes: LR027880_1_315

3. biotin-carboxyl-carrier-protein:carbon-dioxide ligase (ADP-forming), EC 6.3.4.14
   ATP + H2CO3 + Holo-[carboxylase] -> Phosphate + H+ + ADP + Carboxybiotin-carboxyl-carrier protein  (cytosol)
   Genes: LR027880_1_3952
   KEGG R04385; MetaNetX MNXR96330

4. Acetyl-CoA:carbon-dioxide ligase (ADP-forming), EC 2.1.3.15
   Acetyl-CoA + Carboxybiotin-carboxyl-carrier protein -> Malonyl-CoA + Holo-[carboxylase]  (cytosol)
   Genes: LR027880_1_315
   KEGG R04386; MetaNetX MNXR95220

Genes: LR027880_1_3159, LR027880_1_315, LR027880_1_3952